One subsystem of EcuniculiGBM1 (maureencarey/paradigm), a genome-scale metabolic model of an organism or community that the file does not name: 10 reactions and 1 gene.
The model file names no subsystems; reactions are grouped by the subsystem or pathway that their identifiers have in BiGG, VMH, KEGG or MetaCyc, so a group may be only a fragment of its pathway.

reaction | equation | compartment | EC | gene rule | PMID
Acetyl-CoA acyltransferase (hexadecanoyl-CoA), (r) | 3-Oxooctadecanoyl-CoA + CoA => Acetyl-CoA + Palmitoyl-CoA (n-C16:0CoA) | cytosol | - | ECU06_0940-t26_1-p1 | -
Acetyl-CoA C-acyltransferase (butanoyl-CoA) (r) | Acetyl-CoA + Butanoyl-CoA => 3-Oxohexanoyl-CoA + CoA | cytosol | 2.3.1.16, 2.3.1.9 | ECU06_0940-t26_1-p1 | -
Acetyl-CoA C-acyltransferase (hexanoyl-CoA) (r) | Acetyl-CoA + Hexanoyl-CoA (n-C6:0CoA) => 3-Oxooctanoyl-CoA + CoA | cytosol | 2.3.1.9 | ECU06_0940-t26_1-p1 | -
Acetyl-CoA C-acyltransferase (3-oxovaleryl-CoA) | Acetyl-CoA + Propanoyl-CoA => 3-Ocopentanoyl-CoA + CoA | cytosol | - | ECU06_0940-t26_1-p1 | -
Acetyl-CoA C-acetyltransferase | 2 Acetyl-CoA => Acetoacetyl-CoA + CoA | cytosol | 2.3.1.9 | ECU06_0940-t26_1-p1 | -
3-ketoacyl-CoA thiolase | Acetoacetyl-CoA + CoA => 2 Acetyl-CoA | cytosol | 2.3.1.9 | ECU06_0940-t26_1-p1 | -
Acetyl-CoA C-acyltransferase (octanoyl-CoA) (r) | Acetyl-CoA + Octanoyl-CoA (n-C8:0CoA) => 3-Oxodecanoyl-CoA + CoA | cytosol | 2.3.1.16, 2.3.1.9 | ECU06_0940-t26_1-p1 | -
Acetyl-CoA C-acyltransferase (decanoyl-CoA) (r) | Acetyl-CoA + Decanoyl-CoA (n-C10:0CoA) => 3-Oxododecanoyl-CoA + CoA | cytosol | 2.3.1.9 | ECU06_0940-t26_1-p1 | -
Acetyl-CoA C-acyltransferase (dodecanoyl-CoA) (r) | Acetyl-CoA + Dodecanoyl-CoA (n-C12:0CoA) => 3-Oxotetradecanoyl-CoA + CoA | cytosol | 2.3.1.16, 2.3.1.9 | ECU06_0940-t26_1-p1 | -
Acetyl-CoA C-acyltransferase (tetradecanoyl-CoA) (r) | Acetyl-CoA + Tetradecanoyl-CoA (n-C14:0CoA) => 3-Oxohexadecanoyl-CoA + CoA | cytosol | 2.3.1.16, 2.3.1.155, 2.3.1.9 | ECU06_0940-t26_1-p1 | -

Subsystem: Membrane Lipid Metabolism